A KEGG organism pathway
Organism: Serratia sp. JSRIV001 (Prokaryotes > Bacteria > Enterobacteria > Serratia)
Genes are placed on KEGG's reference pathway by orthology. The organism may not use every step.
Only part of this genome's gene assignments is listed here.

## Reactions
* 3-Oxo-OPC8-CoA => OPC6-CoA. OPC6-CoA + Acetyl-CoA <=> CoA + 3-Oxo-OPC8-CoA (R07891, EC 2.3.1.16). Catalysed by acetyl-CoA acyltransferase: fadA (KGP17_01335), fadI (KGP17_18710).
* 3-Oxo-OPC6-CoA => OPC4-CoA. OPC4-CoA + Acetyl-CoA <=> CoA + 3-Oxo-OPC6-CoA (R07895, EC 2.3.1.16). Catalysed by acetyl-CoA acyltransferase: fadA, fadI.
* 3-Oxo-OPC4-CoA => (+)-7-Isojasmonic acid CoA. (+)-7-Isojasmonic acid CoA + Acetyl-CoA <=> CoA + 3-Oxo-OPC4-CoA (R07899, EC 2.3.1.16). Catalysed by acetyl-CoA acyltransferase: fadA, fadI.

This pathway is alpha-Linolenic acid metabolism - Serratia sp. JSRIV001.
KEGG pathway serv00592
Class: Metabolism > Lipid metabolism
